De Novo Triacylglycerol Biosynthesis TG(24:1(15Z)/24:1(15Z)/20:4(5Z,8Z,11Z,14Z)) (SMP0023962, PW024837)

Organism: Homo sapiens
Category: Metabolite Pathway / Metabolic

Summary:
A triglyceride (TG, triacylglycerol, TAG, or triacylglyceride) is an ester derived from glycerol and three fatty acids. Triglycerides are the main constituents of body fat in humans and other animals, as well as vegetable fat. They are also present in the blood to enable the bidirectional transference of adipose fat and blood glucose from the liver, and are a major component of human skin oils. (Wikipedia) De novo biosynthesis of triglycerides is also known as the phosphatidic acid pathway, and it is mainly associated with the liver and adipose tissue. All membrane-localized enzymes are coloured dark green in the image. First, dihydroxyacetone phosphate (or glycerone phosphate) from glycolysis is used by the cytosolic enzyme glycerol-3-phosphate dehydrogenase [NAD(+)] to synthesize sn-glycerol 3-phosphate. Second, the mitochondrial outer membrane enzyme glycerol-3-phosphate acyltransferase esterifies an acyl-group to the sn-1 position of sn-glycerol 3-phosphate to form 1-acyl-sn-glycerol 3-phosphate (lysophosphatidic acid or LPA). The next three steps are localized to the endoplasmic reticulum membrane. The enzyme 1-acyl-sn-glycerol-3-phosphate acyltransferase converts LPA into phosphatidic acid (1,2-diacyl-sn-glycerol 3-phosphate) by esterifying an acyl-group to the sn-2 position of the glycerol backbone. Next, magnesium-dependent phosphatidate phosphatase catalyzes the conversion of phosphatidic acid into diacylglycerol. Last, the enzyme diacylglycerol O-acyltransferase synthesizes triacylglycerol from diacylglycerol and a fatty acyl-CoA.

Reactions:
1. NADH + Dihydroxyacetone phosphate + Hydrogen Ion => NAD + Glycerol 3-phosphate; enzyme: Glycerol-3-phosphate dehydrogenase [NAD(+)], cytoplasmic (GPD1)
2. Nervonoyl-CoA + Glycerol 3-phosphate => Coenzyme A + LPA(24:1(15Z)/0:0); enzyme: Glycerol-3-phosphate acyltransferase 1, mitochondrial (GPAM)
3. Nervonoyl-CoA + LPA(24:1(15Z)/0:0) => Coenzyme A + PA(24:1(15Z)/24:1(15Z)); enzyme: 1-acyl-sn-glycerol-3-phosphate acyltransferase alpha (AGPAT1)
4. PA(24:1(15Z)/24:1(15Z)) + Water => Phosphate + DG(24:1(15Z)/24:1(15Z)/0:0); enzyme: Phosphatidate phosphatase LPIN1 (LPIN1)
5. Arachidonyl-CoA + DG(24:1(15Z)/24:1(15Z)/0:0) => Coenzyme A + TG(24:1(15Z)/24:1(15Z)/20:4(5Z,8Z,11Z,14Z)); enzyme: Diacylglycerol O-acyltransferase 1 (DGAT1)

Linked pathways:
Glycolysis via Dihydroxyacetone phosphate

Proteins:
Glycerol-3-phosphate acyltransferase 1, mitochondrial (GPAM, Q9HCL2); Glycerol-3-phosphate dehydrogenase [NAD(+)], cytoplasmic (GPD1, P21695); 1-acyl-sn-glycerol-3-phosphate acyltransferase alpha (AGPAT1, Q99943); Diacylglycerol O-acyltransferase 1 (DGAT1, O75907); Phosphatidate phosphatase LPIN1 (LPIN1, Q14693)

Metabolites:
Arachidonyl-CoA; Coenzyme A; DG(24:1(15Z)/24:1(15Z)/0:0); Dihydroxyacetone phosphate; Glycerol 3-phosphate; Hydrogen Ion; LPA(24:1(15Z)/0:0); NAD; NADH; Nervonoyl-CoA; PA(24:1(15Z)/24:1(15Z)); Phosphate; TG(24:1(15Z)/24:1(15Z)/20:4(5Z,8Z,11Z,14Z)); Water

References:
PMID 18238778, PMID 21873652, PMID 16214399, PMID 8944226, PMID 24549054, PMID 7772607, PMID 14702039, PMID 17974005